sitosterol degradation to androstenedione in an organism or community that the file does not name
Subsystem of filtered-Reactions.tbl (DriesClose/Validation-PaRMMoSaHN), a genome-scale metabolic model of an organism or community that the file does not name. It holds 22 reactions and 2 genes.

1. Succinyl-CoA:acetyl-CoA C-acyltransferase (rxn00598_c0), EC 2.3.1.9, 2.3.1.16
   CoA + 3-Oxoadipyl-CoA => Acetyl-CoA + Succinyl-CoA  (cytosol)
   Genes: HFBJIN_02335 or HFBJIN_18645
   KEGG R00829; MetaNetX MNXR94967

2. acetyl-CoA:propanoyl-CoA 2-C-acetyltransferase (rxn00676_c0), EC 2.3.1.9, 2.3.1.16
   Acetyl-CoA + Propionyl-CoA <=> CoA + 2-Methylacetoacetyl-CoA  (cytosol)
   Genes: HFBJIN_02335 or HFBJIN_18645
   KEGG R00927; MetaNetX MNXR95195

3. butanoyl-CoA:acetyl-CoA C-butanoyltransferase (rxn00874_c0), EC 2.3.1.9, 2.3.1.16
   Acetyl-CoA + Butyryl-CoA <=> CoA + 3-Oxohexanoyl-CoA  (cytosol)
   Genes: HFBJIN_02335 or HFBJIN_18645
   KEGG R01177; MetaNetX MNXR95196

4. Octanoyl-CoA:acetyl-CoA C-acyltransferase (rxn02680_c0), EC 2.3.1.9, 2.3.1.16
   Acetyl-CoA + Octanoyl-CoA <=> CoA + 3-Oxodecanoyl-CoA  (cytosol)
   Genes: HFBJIN_02335 or HFBJIN_18645
   KEGG R03778; MetaNetX MNXR95198

5. myristoyl-CoA:acetylCoA C-myristoyltransferase (rxn02804_c0), EC 2.3.1.9, 2.3.1.16
   Acetyl-CoA + Myristoyl-CoA <=> CoA + 3-Oxopalmitoyl-CoA  (cytosol)
   Genes: HFBJIN_02335 or HFBJIN_18645
   KEGG R03991; MetaNetX MNXR95203

6. Decanoyl-CoA:acetyl-CoA C-acyltransferase (rxn03243_c0), EC 2.3.1.9, 2.3.1.16
   Acetyl-CoA + Decanoyl-CoA <=> CoA + 3-Oxododecanoyl-CoA  (cytosol)
   Genes: HFBJIN_02335 or HFBJIN_18645
   KEGG R04742; MetaNetX MNXR95200

7. Hexanoyl-CoA:acetyl-CoA C-acyltransferase (rxn03248_c0), EC 2.3.1.9, 2.3.1.16
   Acetyl-CoA + Hexanoyl-CoA <=> CoA + 3-Oxooctanoyl-CoA  (cytosol)
   Genes: HFBJIN_02335 or HFBJIN_18645
   KEGG R04747; MetaNetX MNXR109092

8. rxn03796 (rxn03796_c0), EC 2.3.1.9, 2.3.1.16
   CoA + Benzoyl acetyl-CoA <=> H+ + Acetyl-CoA + Benzoyl-CoA  (cytosol)
   Genes: HFBJIN_02335 or HFBJIN_18645
   KEGG R05506; MetaNetX MNXR109642

9. Acyl-CoA:acetyl-CoA C-acyltransferase (rxn05831_c0), EC 2.3.1.9, 2.3.1.16
   Acetyl-CoA + Acyl-CoA <=> CoA + 3-Oxoacyl-CoA  (cytosol)
   Genes: HFBJIN_02335 or HFBJIN_18645
   KEGG R00391; MetaNetX MNXR100928

10. Lauroyl-CoA:acetyl-CoA C-acyltransferase (rxn06510_c0), EC 2.3.1.9, 2.3.1.16
   Acetyl-CoA + Lauroyl-CoA <=> CoA + 3-Oxotetradecanoyl-CoA  (cytosol)
   Genes: HFBJIN_02335 or HFBJIN_18645
   KEGG R03858; MetaNetX MNXR95201

11. rxn07681 (rxn07681_c0), EC 2.3.1.9, 2.3.1.16
   Acetyl-CoA + OPC6-CoA <=> CoA + 3-Oxo-OPC8-CoA  (cytosol)
   Genes: HFBJIN_02335 or HFBJIN_18645
   KEGG R07891; MetaNetX MNXR111474

12. rxn07685 (rxn07685_c0), EC 2.3.1.9, 2.3.1.16
   Acetyl-CoA + OPC4-CoA <=> CoA + 3-Oxo-OPC6-CoA  (cytosol)
   Genes: HFBJIN_02335 or HFBJIN_18645
   KEGG R07895; MetaNetX MNXR111478

13. rxn07689 (rxn07689_c0), EC 2.3.1.9, 2.3.1.16
   Acetyl-CoA + (+)-7-Isojasmonic acid CoA <=> CoA + 3-Oxo-OPC4-CoA  (cytosol)
   Genes: HFBJIN_02335 or HFBJIN_18645
   KEGG R07899; MetaNetX MNXR111482

14. rxn07727 (rxn07727_c0), EC 2.3.1.9, 2.3.1.16
   Acetyl-CoA + (4Z,7Z,10Z,13Z,16Z,19Z)-Docosahexaenoyl-CoA <=> CoA + (6Z,9Z,12Z,15Z,18Z,21Z)-3-Oxotetracosahexa-6,9,12,15,18,21-enoyl-CoA  (cytosol)
   Genes: HFBJIN_02335 or HFBJIN_18645
   KEGG R07937; MetaNetX MNXR111520

15. rxn07743 (rxn07743_c0), EC 2.3.1.9, 2.3.1.16
   Acetyl-CoA + (4Z,7Z,10Z,13Z,16Z)-Docosapentaenoyl-CoA <=> CoA + (6Z,9Z,12Z,15Z,18Z)-3-Oxotetracosapenta-6,9,12,15,18-enoyl-CoA  (cytosol)
   Genes: HFBJIN_02335 or HFBJIN_18645
   KEGG R07953; MetaNetX MNXR111536

16. 7-methyl-3-oxo-6-octenoyl-CoA:acetyl-CoA C-acyltransferase (rxn07880_c0), EC 2.3.1.9, 2.3.1.16
   CoA + 7-Methyl-3-oxo-6-octenoyl-CoA <=> Acetyl-CoA + 5-Methylhex-4-enoyl-CoA  (cytosol)
   Genes: HFBJIN_02335 or HFBJIN_18645
   KEGG R08091; MetaNetX MNXR111670

17. 3-methylcrotonyl-CoA:acetyl-CoA C-acyltransferase (rxn07884_c0), EC 2.3.1.9, 2.3.1.16
   CoA + 5-Methyl-3-oxo-4-hexenoyl-CoA <=> H+ + Acetyl-CoA + Dimethylacryloyl-CoA  (cytosol)
   Genes: HFBJIN_02335 or HFBJIN_18645
   KEGG R08095; MetaNetX MNXR111674

18. 3-ketoacyl-CoA thiolase (rxn08767_c0), EC 2.3.1.9, 2.3.1.16
   CoA + 3-Oxostearoyl-CoA => H+ + Acetyl-CoA + Palmitoyl-CoA  (cytosol)
   Genes: HFBJIN_02335 or HFBJIN_18645

19. 3alpha,7alpha,12alpha-trihydroxy-5beta-cholanoyl-CoA:propanoyl-CoA C-acyltransferase (rxn02639_c0), EC 2.3.1.176, 2.3.1.154
   Propionyl-CoA + Choloyl-CoA <=> CoA + 3alpha,7alpha,12alpha-Trihydroxy-5beta-24-oxocholestanoyl-CoA  (cytosol)
   KEGG R03719; MetaNetX MNXR108369

20. acetyl-CoA C-acyltransferase, putative / 3-ketoacyl-CoA thiolase, putative (rxn03288_c0), EC 2.3.1.9, 2.3.1.16
   CoA + 3alpha,7alpha-Dihydroxy-5beta-24-oxocholestanoyl-CoA => Propionyl-CoA + Chenodeoxyglycocholoyl-CoA  (cytosol)
   Genes: HFBJIN_02335 or HFBJIN_18645

21. 4,8,12-Trimethyltridecanoyl-CoA:propanoyl-CoA C2-4,8,12-trimethyltridecanoyltransferase (rxn03636_c0), EC 2.3.1.176, 2.3.1.154
   Propionyl-CoA + 4,8,12-Trimethyltridecanoyl-CoA <=> CoA + 3-Oxopristanoyl-CoA  (cytosol)
   KEGG R05330; MetaNetX MNXR109488

22. Propanoyl-CoA:acetyl-CoA C-acyltransferase (rxn14138_c0), EC 2.3.1.176, 2.3.1.154
   Propionyl-CoA + Chenodeoxycholoyl-CoA <=> CoA + 3alpha,7alpha-Dihydroxy-5beta-24-oxocholestanoyl-CoA  (cytosol)
   KEGG R04811; MetaNetX MNXR109135

Genes: HFBJIN_02335, HFBJIN_18645